Organism: Homo sapiens
Category: Metabolite Pathway / Metabolic

## Description
A triglyceride (TG, triacylglycerol, TAG, or triacylglyceride) is an ester derived from glycerol and three fatty acids. Triglycerides are the main constituents of body fat in humans and other animals, as well as vegetable fat. They are also present in the blood to enable the bidirectional transference of adipose fat and blood glucose from the liver, and are a major component of human skin oils. (Wikipedia) De novo biosynthesis of triglycerides is also known as the phosphatidic acid pathway, and it is mainly associated with the liver and adipose tissue. All membrane-localized enzymes are coloured dark green in the image. First, dihydroxyacetone phosphate (or glycerone phosphate) from glycolysis is used by the cytosolic enzyme glycerol-3-phosphate dehydrogenase [NAD(+)] to synthesize sn-glycerol 3-phosphate. Second, the mitochondrial outer membrane enzyme glycerol-3-phosphate acyltransferase esterifies an acyl-group to the sn-1 position of sn-glycerol 3-phosphate to form 1-acyl-sn-glycerol 3-phosphate (lysophosphatidic acid or LPA). The next three steps are localized to the endoplasmic reticulum membrane. The enzyme 1-acyl-sn-glycerol-3-phosphate acyltransferase converts LPA into phosphatidic acid (1,2-diacyl-sn-glycerol 3-phosphate) by esterifying an acyl-group to the sn-2 position of the glycerol backbone. Next, magnesium-dependent phosphatidate phosphatase catalyzes the conversion of phosphatidic acid into diacylglycerol. Last, the enzyme diacylglycerol O-acyltransferase synthesizes triacylglycerol from diacylglycerol and a fatty acyl-CoA.

## Reactions
1. NADH + Dihydroxyacetone phosphate + Hydrogen Ion => NAD + Glycerol 3-phosphate; catalysed by Glycerol-3-phosphate dehydrogenase [NAD(+)], cytoplasmic (GPD1)
2. Eicosanoyl-CoA + Glycerol 3-phosphate => Coenzyme A + LPA(20:0/0:0); catalysed by Glycerol-3-phosphate acyltransferase 1, mitochondrial (GPAM)
3. Isotetracosanoyl-CoA + LPA(20:0/0:0) => Coenzyme A + PA(20:0/i-24:0); catalysed by 1-acyl-sn-glycerol-3-phosphate acyltransferase alpha (AGPAT1)
4. Water + PA(20:0/i-24:0) => DG(20:0/i-24:0/0:0) + Phosphate; catalysed by Phosphatidate phosphatase LPIN1 (LPIN1)
5. Isotetracosanoyl-CoA + DG(20:0/i-24:0/0:0) => Coenzyme A + TG(20:0/i-24:0/i-24:0); catalysed by Diacylglycerol O-acyltransferase 1 (DGAT1)

## Linked pathways
Glycolysis via Dihydroxyacetone phosphate

## Proteins
Glycerol-3-phosphate acyltransferase 1, mitochondrial (GPAM, Q9HCL2); Glycerol-3-phosphate dehydrogenase [NAD(+)], cytoplasmic (GPD1, P21695); 1-acyl-sn-glycerol-3-phosphate acyltransferase alpha (AGPAT1, Q99943); Diacylglycerol O-acyltransferase 1 (DGAT1, O75907); Phosphatidate phosphatase LPIN1 (LPIN1, Q14693)

## Metabolites
Coenzyme A; DG(20:0/i-24:0/0:0); Dihydroxyacetone phosphate; Eicosanoyl-CoA; Glycerol 3-phosphate; Hydrogen Ion; Isotetracosanoyl-CoA; LPA(20:0/0:0); NAD; NADH; PA(20:0/i-24:0); Phosphate; TG(20:0/i-24:0/i-24:0); Water

## References
PMID 18238778, PMID 21873652, PMID 16214399, PMID 8944226, PMID 24549054, PMID 7772607, PMID 14702039, PMID 17974005

Pathway: De Novo Triacylglycerol Biosynthesis TG(20:0/i-24:0/i-24:0) (SMP0034417, PW035319)